One subsystem of AGORA2 Escherichia coli EC1847, a genome-scale metabolic model of Escherichia coli EC1847, version 2.01: 86 reactions and 72 genes.

- 2,3-cyclic UMP(1-) + H2O => 3-UMP(2-) + H+ in the cytosol. 2,3-Cyclic UMP 3-nucleotidohydrolase (EC 3.1.4.16), encoded by BE12_RS10150.
- 2,3-Cyclic CMP + H2O => 3-cmp + H+ in the cytosol. 2,3-Cyclic CMP 3-nucleotidohydrolase (EC 3.1.4.16), encoded by BE12_RS10150.
- 2,3-Cyclic AMP + H2O => 3-AMP(2-) + H+ in the cytosol. 2,3-Cyclic AMP 3-nucleotidohydrolase (EC 3.1.4.16), encoded by BE12_RS10150.
- 2,3-Cyclic GMP + H2O => 3-GMP + H+ in the cytosol. 2,3-Cyclic GMP 3-nucleotidohydrolase (EC 3.1.4.16), encoded by BE12_RS10150.
- AMP + ATP <=> 2 ADP in the cytosol. Adenylate Kinase (EC 2.7.4.3), encoded by 1005542.3.509_17.peg.
- AMP + GTP <=> ADP + GDP in the cytosol. Adentylate Kinase (GTP) (EC 2.7.4.10, 2.7.4.4), encoded by 1005542.3.509_17.peg.
- ATP => 3,5-cyclic AMP(1-) + Diphosphate in the cytosol. Adenylate Cyclase (EC 4.6.1.1), encoded by (BE12_RS07025 or WP_000281680.1 or BE12_RS03150) or (BE12_RS03150 or BE12_RS07025 or WP_000281680.1).
- 3,5-cyclic AMP(1-) + H2O => AMP + H+ in the cytosol. 3, 5-Cyclic-Nucleotide Phosphodiesterase (EC 3.1.4.17, 3.1.4.53), encoded by BE12_RS07100.
- ADPribose + H2O => AMP + 2 H+ + alpha-D-Ribose 5-phosphate in the cytosol. ADPribose Diphosphatase (EC 3.6.1.13), encoded by BE12_RS07090 or WP_000917117.1.
- AMP + H2O => Adenine + alpha-D-Ribose 5-phosphate in the cytosol. AMP nucleosidase (EC 3.2.2.4), encoded by WP_001060244.1 or BE12_RS13315.
- Adenine + H2O + H+ => Hypoxanthine + Ammonium in the cytosol. adenine deaminase (EC 3.5.4.2), encoded by WP_001065705.1 or BE12_RS03830.
- H2O + Hypoxanthine + NAD+ => H+ + NADH + Xanthine in the cytosol. hypoxanthine dehydrogenase (EC 1.17.1.4), encoded by BE12_RS23660 or BE12_RS07940 or BE12_RS07935 or BE12_RS07930.
- phosphate + xanthosine <=> alpha-D-Ribose 1-phosphate + Xanthine in the cytosol. Purine-Nucleoside Phosphorylase (Xanthosine) (EC 2.4.2.-, 2.4.2.1), encoded by BE12_RS00525 or WP_000224877.1.
- Adenosine + phosphate <=> Adenine + alpha-D-Ribose 1-phosphate in the cytosol. Purine-Nucleoside Phosphorylase (Adenosine) (EC 2.4.2.1), encoded by BE12_RS00525 or WP_000224877.1.
- P(1),P(4)-bis(5-adenosyl) tetraphosphate(4-) + H2O => 2 ADP + 2 H+ in the cytosol. Ap4A hydrolase (EC 3.6.1.41), encoded by BE12_RS24870.
- H2O + adenosine 3,5-bismonophosphate(4-) => AMP + phosphate in the cytosol. 3, 5-Bisphosphate Nucleotidase (EC 3.1.3.7, 3.1.3.97), encoded by BE12_RS10155.
- 3,5-Cyclic nucleotide + H2O <=> Nucleoside 5-phosphate in the cytosol. 3,5-Cyclic-nucleotide 5-nucleotidohydrolase, encoded by BE12_RS07100.
- ATP + Cytidine => ADP + CMP + H+ in the cytosol. ATPcytidine 5-Phosphotransferase (EC 2.7.1.213, 2.7.1.48), encoded by BE12_RS12655 or WP_001295424.1 or (WP_000808390.1 or BE12_RS08300).
- Cytidine + GTP => CMP + GDP + H+ in the cytosol. cytidine kinase (GTP) (EC 2.7.1.213, 2.7.1.48), encoded by BE12_RS12655 or WP_001295424.1 or (BE12_RS08300 or WP_000808390.1).
- ATP + CMP <=> ADP + CDP in the cytosol. Cytidylate Kinase (CMP) (EC 2.7.4.14, 2.7.4.25), encoded by BE12_RS20375 or WP_000125016.1.
- AMP + CTP <=> ADP + CDP in the cytosol. adenylate kinase (CTP), encoded by 1005542.3.509_17.peg.
- ATP + CDP <=> ADP + CTP in the cytosol. Nucleoside-Diphosphate Kinase (ATP:CDP) (EC 2.7.4.6), encoded by BE12_RS09575 or WP_000963837.1.
- CTP + H2O + H+ => Ammonium + UTP in the cytosol. dCTP deaminase (EC 3.5.4.13), encoded by WP_001234777.1 or BE12_RS12660.
- ATP + Ammonium + UTP => ADP + CTP + 2 H+ + phosphate in the cytosol. CTP Synthase (NH3) (EC 6.3.4.2), encoded by BE12_RS08415 or (BE12_RS06440 or WP_000207678.1).
- CTP + Reduced thioredoxin => dCTP + H2O + Oxidized thioredoxin in the cytosol. ribonucleoside-triphosphate reductase (CTP) (EC 1.17.4.2), encoded by BE12_RS10265.
- AMP + dCTP <=> ADP + dCDP in the cytosol. adenylate kinase (dCTP), encoded by 1005542.3.509_17.peg.
- ATP + dCMP <=> ADP + dCDP in the cytosol. Cytidylate Kinase (dCMP) (EC 2.7.4.13, 2.7.4.14, 2.7.4.25), encoded by WP_000125016.1 or BE12_RS20375.
- ATP + dCDP <=> ADP + dCTP in the cytosol. Nucleoside-Diphosphate Kinase (ATP:dCDP) (EC 2.7.4.6), encoded by BE12_RS09575 or WP_000963837.1.
- dCTP + H2O + H+ => dUTP + Ammonium in the cytosol. dCTP deaminase (EC 3.5.4.13), encoded by BE12_RS12660 or WP_001234777.1.
- AMP + dUTP <=> ADP + dUDP in the cytosol. adenylate kinase (dUTP), encoded by 1005542.3.509_17.peg.
- ATP + dUDP <=> ADP + dUTP in the cytosol. Nucleoside-Diphosphate Kinase (ATP:dUDP) (EC 2.7.4.6), encoded by BE12_RS09575 or WP_000963837.1.
- ATP + dUMP <=> ADP + dUDP in the cytosol. ATP:dUMP Phosphotransferase (EC 3.2.1.18), encoded by BE12_RS04110 or BE12_RS01615 or WP_001301691.1.
- Cytidine + UTP => CMP + H+ + UDP in the cytosol. UTPcytidine 5-phosphotransferase (EC 2.7.1.48), encoded by BE12_RS12655 or WP_001295424.1 or (WP_000808390.1 or BE12_RS08300).
- ATP + UDP <=> ADP + UTP in the cytosol. Nucleoside-Diphosphate Kinase (ATP:UDP) (EC 2.7.4.6), encoded by 1005542.3.3274_16.peg.
- Reduced thioredoxin + UTP => dUTP + H2O + Oxidized thioredoxin in the cytosol. ribonucleoside-triphosphate reductase (UTP) (EC 1.17.4.2), encoded by BE12_RS10265.
- AMP + UTP <=> ADP + UDP in the cytosol. Uridine triphosphate:AMP phosphotransferase (EC 2.7.4.10), encoded by 1005542.3.509_17.peg.
- CDP + Reduced thioredoxin => dCDP + H2O + Oxidized thioredoxin in the cytosol. Ribonucleoside-Diphosphate Reductase (CDP) (EC 1.17.4.1), encoded by BE12_RS11440 or (BE12_RS08930 and BE12_RS08935 and BE12_RS08925) or BE12_RS11445.
- ATP + dGMP <=> ADP + dGDP in the cytosol. Deoxyguanylate Kinase (dGMP:ATP) (EC 2.7.4.12, 2.7.4.13, 2.7.4.8), encoded by (BE12_RS01615 or BE12_RS04110 or WP_001301691.1) or (BE12_RS04110 or BE12_RS01615 or WP_001301691.1).
- AMP + dGTP <=> ADP + dGDP in the cytosol. adenylate kinase (dGTP), encoded by 1005542.3.509_17.peg.
- ATP + dGDP <=> ADP + dGTP in the cytosol. Nucleoside-Diphosphate Kinase (ATP:dGDP) (EC 2.7.4.6), encoded by BE12_RS09575 or WP_000963837.1.
- dGTP + H2O => Deoxyguanosine + triphosphate(5-) in the cytosol. Nucleoside triphosphate tripolyhydrolase (EC 3.1.5.1), encoded by WP_000057080.1.
- AMP + triphosphate(5-) <=> ADP + Diphosphate in the cytosol. adenylate kinase (Inorganic triphosphate) (EC 2.7.4.3), encoded by WP_001220233.1 or BE12_RS22655.
- ATP + Deoxyuridine => ADP + dUMP + H+ in the cytosol. Deoxyuridine Kinase (ATP:Deoxyuridine) (EC 2.7.1.145, 2.7.1.21), encoded by (BE12_RS17435 or WP_000068079.1) or WP_001173673.1.
- dUMP + 5,10-Methylenetetrahydrofolate => 7,8-Dihydrofolate + dTMP in the cytosol. Thymidylate Synthase (EC 2.1.1.45), encoded by 1005542.3.3581_20.peg.
- ATP + dTMP => ADP + dTDP in the cytosol. DTMP Kinase (EC 2.7.4.12, 2.7.4.13, 2.7.4.9), encoded by WP_001256997.1 or BE12_RS18515.
- AMP + dTTP <=> ADP + dTDP in the cytosol. adenylate kinase (dTTP), encoded by 1005542.3.509_17.peg.
- ATP + dTDP <=> ADP + dTTP in the cytosol. Nucleoside-Diphosphate Kinase (ATP:dTDP) (EC 2.7.4.6), encoded by BE12_RS09575 or WP_000963837.1.
- Deoxyuridine + phosphate <=> 2-Deoxy-D-ribose 1-phosphate + uracil in the cytosol. Deoxyuridine Phosphorylase (EC 2.4.2.1, 2.4.2.2, 2.4.2.3, 2.4.2.4), encoded by BE12_RS00525 or WP_000224877.1.
- Guanosine 3-diphosphate 5-triphosphate + H2O => H+ + phosphate + Guanosine 3,5-bis(diphosphate) in the cytosol. guanosine-5-triphosphate,3-diphosphate diphosphatase (EC 3.6.1.40), encoded by BE12_RS03290 or WP_001295254.1.
- H2O + Guanosine 3,5-bis(diphosphate) => GDP + Diphosphate in the cytosol. guanosine-3,5-bis(diphosphate) 3-diphosphatase (EC 3.1.7.2), encoded by BE12_RS08395 or BE12_RS04100.
- H2O + Inosine => Hypoxanthine + D-ribose in the cytosol. Inosine hydrolase (EC 3.2.2.8), encoded by BE12_RS24980 or BE12_RS11760.
- ATP + GDP <=> ADP + GTP in the cytosol. Nucleoside-Diphosphate Kinase (ATP:GDP) (EC 2.7.4.6), encoded by BE12_RS09575 or WP_000963837.1.
- ATP + dIDP <=> ADP + dITP(4-) in the cytosol. Nucleoside-Diphosphate Kinase (ATP:DIDP) (EC 2.7.4.6), encoded by WP_000963837.1.
- ATP + Nucleoside phosphate <=> ADP + Nucleoside diphosphate in the cytosol. ATP:nucleoside-phosphate phosphotransferase, encoded by WP_001301691.1 or BE12_RS04110 or BE12_RS01615.
- dAMP(2-) + H2O => 2-deoxyadenosine + phosphate in the cytosol. 5-Nucleotidase (dAMP) (EC 3.1.3.5, 3.1.3.89), encoded by BE12_RS22625.
- 2-deoxyadenosine + H2O + H+ => Deoxyinosine + Ammonium in the cytosol. Deoxyadenosine Deaminase (EC 3.5.4.4), encoded by WP_000567512.1 or BE12_RS15335.
- AMP + H2O => Adenosine + phosphate in the cytosol. 5-Nucleotidase (AMP) (EC 3.1.3.5), encoded by BE12_RS22625.
- Adenosine + ATP => ADP + AMP + H+ in the cytosol. Adenosine Kinase (EC 2.7.1.20, 2.7.1.74), encoded by BE12_RS24620 or WP_001269520.1.
- dGMP + H2O => Deoxyguanosine + phosphate in the cytosol. 5-Nucleotidase (dGMP) (EC 3.1.3.5, 3.1.3.89), encoded by BE12_RS22625.
- 3,5-cyclic GMP(1-) + H2O => GMP + H+ in the cytosol. 3, 5-Cyclic-Nucleotide Phosphodiesterase (EC 3.1.4.17, 3.1.4.35), encoded by BE12_RS07100.
- ATP + GMP <=> ADP + GDP in the cytosol. Guanylate Kinase (GMP:ATP) (EC 2.7.4.8), encoded by (WP_001301691.1 or BE12_RS04110 or BE12_RS01615) or (BE12_RS04110 or BE12_RS01615 or WP_001301691.1).
- dATP + GMP <=> dADP + GDP in the cytosol. guanylate kinase (GMPdATP) (EC 2.7.4.8), encoded by BE12_RS01615 or BE12_RS04110 or WP_001301691.1.
- AMP + dATP <=> ADP + dADP in the cytosol. adenylate kinase (dATP), encoded by 1005542.3.509_17.peg.
- ATP + dADP <=> ADP + dATP in the cytosol. Nucleoside-Diphosphate Kinase (ATP:dADP) (EC 2.7.4.6), encoded by BE12_RS09575 or WP_000963837.1.
- ATP + dAMP(2-) <=> ADP + dADP in the cytosol. ATP:AMP Phosphotransferase Ec:2.7.4.11, encoded by WP_001220233.1 or BE12_RS22655.
- GMP + 2 H+ + NADPH => IMP + NADP+ + Ammonium in the cytosol. GMP Reductase (EC 1.7.1.7), encoded by 1005542.3.84.peg.
- L-aspartate + GTP + IMP => N6-(1,2-Dicarboxyethyl)-AMP + GDP + 2 H+ + phosphate in the cytosol. Adenylosuccinate Synthase (EC 6.3.4.4), encoded by 1005542.3.5069.peg.
- H2O + IMP + NAD+ => H+ + NADH + Xanthosine 5-phosphate in the cytosol. IMP Dehydrogenase (EC 1.1.1.205), encoded by 1005542.3.3262_19.peg.
- ATP + L-glutamine + H2O + Xanthosine 5-phosphate => AMP + L-glutamate + GMP + 2 H+ + Diphosphate in the cytosol. GMP Synthase (EC 6.3.5.2), encoded by 1005542.3.3263_17.peg.
- GMP + H2O => Guanosine + phosphate in the cytosol. 5-Nucleotidase (GMP) (EC 3.1.3.5), encoded by BE12_RS22625.
- Guanosine + H2O => Guanine + D-ribose in the cytosol. Guanosine ribohydrolase (EC 3.2.2.1), encoded by BE12_RS24980 or BE12_RS11760.
- ATP + Guanosine => ADP + GMP + H+ in the cytosol. guanosine kinase (EC 2.7.1.73), encoded by BE12_RS22640.
- Guanosine + H2O + H+ <=> Ammonium + xanthosine in the cytosol. Guanosine Aminohydrolase (EC 3.5.4.15), encoded by BE12_RS12850.
- H2O + xanthosine => D-ribose + Xanthine in the cytosol. Xanthosine hydrolase (EC 3.2.2.8), encoded by BE12_RS24980 or BE12_RS11760.
- H2O + Xanthosine 5-phosphate => phosphate + xanthosine in the cytosol. 5-Nucleotidase (XMP) (EC 3.1.3.5), encoded by BE12_RS22625.
- ADP + Reduced thioredoxin => dADP + H2O + Oxidized thioredoxin in the cytosol. Ribonucleoside-Diphosphate Reductase (ADP) (EC 1.17.4.1), encoded by BE12_RS11440 or (BE12_RS08925 and BE12_RS08935 and BE12_RS08930) or BE12_RS11445.
- GDP + Reduced thioredoxin => dGDP + H2O + Oxidized thioredoxin in the cytosol. Ribonucleoside-Diphosphate Reductase (GDP) (EC 1.17.4.1), encoded by BE12_RS11440 or (BE12_RS08930 and BE12_RS08925 and BE12_RS08935) or BE12_RS11445.
- Reduced thioredoxin + UDP => dUDP + H2O + Oxidized thioredoxin in the cytosol. Ribonucleoside-Diphosphate Reductase (UDP) (EC 1.17.4.1), encoded by BE12_RS11440 or (BE12_RS08930 and BE12_RS08935 and BE12_RS08925) or BE12_RS11445.
- ATP + Reduced thioredoxin => dATP + H2O + Oxidized thioredoxin in the cytosol. ribonucleoside-triphosphate reductase (ATP) (EC 1.17.4.2), encoded by BE12_RS10265.
- GTP + Reduced thioredoxin => dGTP + H2O + Oxidized thioredoxin in the cytosol. ribonucleoside-triphosphate reductase (GTP) (EC 1.17.4.2), encoded by BE12_RS10265.
- ATP + H+ + sulfate => 5-adenylyl sulfate(2-) + Diphosphate in the cytosol. Sulfate Adenylyltransferase (EC 2.7.7.4), encoded by 1005542.3.3497_9.peg or 1005542.3.3498_10.peg.
- 5-adenylyl sulfate(2-) + ATP => ADP + H+ + Phosphoadenosine phosphosulfate in the cytosol. Adenylyl-Sulfate Kinase (EC 2.7.1.25), encoded by 1005542.3.3496.peg.
- ATP + Thymidine => ADP + dTMP + H+ in the cytosol. Thymidine Kinase (ATP:Thymidine) (EC 2.7.1.145, 2.7.1.21), encoded by (BE12_RS17435 or WP_000068079.1) or WP_001173673.1.
- ATP + UMP <=> ADP + UDP in the cytosol. UMP Kinase (EC 2.7.4.14, 2.7.4.22, 2.7.4.4), encoded by (BE12_RS22655 or WP_001220233.1) or (WP_001301691.1 or BE12_RS04110 or BE12_RS01615).
- Cytidine + ITP(3-) => CMP + H+ + IDP(3-) in the cytosol. ITPcytidine 5-phosphotransferase (EC 2.7.4.14), encoded by (WP_000125016.1 or BE12_RS20375) or (BE12_RS08300 or WP_000808390.1).
- ATP + IDP(3-) <=> ADP + ITP(3-) in the cytosol. Nucleoside-Diphosphate Kinase (ATP:IDP) (EC 2.7.4.6), encoded by BE12_RS09575 or WP_000963837.1.

Subsystem: Nucleotide interconversion